Mergem of  translated to metanetx (mergem v1.1.0) (natJimenez/eukaryo_methods): nicotine degradation V
Organism: an organism or community that the file does not name
5 reactions and 92 genes.

1. cotinine,NADPH:oxygen oxidoreductase (MNXR123681)
   cotinine + a reduced [NADPH-hemoprotein reductase] + oxygen => trans-3'-hydroxycotinine + an oxidized [NADPH-hemoprotein reductase] + H2O  (cytosol)
   Genes: gp_EGV__NINE____NINE____ONE____TWO____TWO______FOUR____SIX______ONE__ or gp_EGW__ONE____FIVE____TWO____SEVEN____FIVE______FOUR____SIX______ONE__ or gp_EGW__ONE____ZERO____SIX____SEVEN____FOUR______FOUR____SIX______ONE__ or gp_EGW__ZERO____FOUR____EIGHT____ONE____FIVE______FOUR____SIX______ONE__ or gp_EGV__NINE____SEVEN____THREE____THREE____SEVEN______FOUR____SIX______ONE__ or gp_EGV__NINE____FIVE____FOUR____NINE____TWO______FOUR____SIX______ONE__ or gp_EGV__NINE____FOUR____FIVE____FIVE____SIX______FOUR____SIX______ONE__ or gp_EGW__ONE____TWO____FOUR____SEVEN____TWO______FOUR____SIX______ONE__ or gp_EGW__ONE____THREE____ONE____NINE____FOUR______FOUR____SIX______ONE__ or gp_EGV__NINE____FIVE____FOUR____NINE____SIX______FOUR____SIX______ONE__ or gp_EGW__ONE____ZERO____FIVE____FOUR____TWO______FOUR____SIX______ONE__ or gp_EGW__ZERO____SIX____FOUR____TWO____SIX______FOUR____SIX______ONE__ or gp_EGW__ZERO____THREE____EIGHT____NINE____FOUR______FOUR____SIX______ONE__ or gp_EGV__NINE____FOUR____FIVE____FIVE____NINE______FOUR____SIX______ONE__ or gp_EGW__ZERO____SIX____FOUR____TWO____FOUR______FOUR____SIX______ONE__ or gp_EGV__NINE____FIVE____FIVE____ZERO____ONE______FOUR____SIX______ONE__ or gp_EGW__ONE____TWO____EIGHT____ONE____SEVEN______FOUR____SIX______ONE__ or gp_EGV__NINE____FIVE____FOUR____NINE____ONE______FOUR____SIX______ONE__ or gp_EGV__NINE____SIX____TWO____NINE____SIX______FOUR____SIX______ONE__ or gp_EGW__ONE____TWO____ONE____TWO____TWO______FOUR____SIX______ONE__ or gp_EGV__NINE____FOUR____FIVE____FIVE____EIGHT______FOUR____SIX______ONE__ or gp_EGV__NINE____FOUR____FIVE____FIVE____FIVE______FOUR____SIX______ONE__ or gp_EGV__NINE____THREE____THREE____EIGHT____FOUR______FOUR____SIX______ONE__ or gp_EGW__ZERO____FOUR____ONE____SEVEN____EIGHT______FOUR____SIX______ONE__ or gp_EGV__NINE____FIVE____ONE____SEVEN____THREE______FOUR____SIX______ONE__ or gp_EGV__NINE____FOUR____FIVE____FIVE____SEVEN______FOUR____SIX______ONE__ or gp_EGW__ONE____TWO____ONE____TWO____ZERO______FOUR____SIX______ONE__ or gp_EGV__NINE____FIVE____ONE____SEVEN____FIVE______FOUR____SIX______ONE__ or gp_EGV__NINE____THREE____THREE____EIGHT____SIX______FOUR____SIX______ONE__ or gp_EGW__ZERO____FOUR____EIGHT____ONE____FOUR______FOUR____SIX______ONE__ or gp_EGW__ONE____THREE____ONE____NINE____FIVE______FOUR____SIX______ONE__ or gp_EGW__ONE____ZERO____SIX____SEVEN____FIVE______FOUR____SIX______ONE__ or gp_EGV__NINE____FIVE____EIGHT____NINE____FIVE______FOUR____SIX______ONE__ or gp_EGV__NINE____FIVE____EIGHT____NINE____THREE______FOUR____SIX______ONE__ or gp_EGV__NINE____FIVE____FOUR____NINE____FOUR______FOUR____SIX______ONE__ or gp_EGW__ONE____TWO____EIGHT____ONE____EIGHT______FOUR____SIX______ONE__ or gp_EGW__ZERO____SIX____FOUR____TWO____FIVE______FOUR____SIX______ONE__ or gp_EGV__NINE____FIVE____FOUR____NINE____THREE______FOUR____SIX______ONE__ or gp_EGW__ZERO____TWO____ZERO____NINE____EIGHT______FOUR____SIX______ONE__ or gp_EGW__ZERO____TWO____ZERO____NINE____SEVEN______FOUR____SIX______ONE__ or gp_EGW__ONE____FOUR____ONE____FOUR____FOUR______FOUR____SIX______ONE__ or gp_EGV__NINE____SEVEN____THREE____THREE____FIVE______FOUR____SIX______ONE__ or gp_EGV__NINE____FOUR____TWO____TWO____SIX______FOUR____SIX______ONE__ or gp_EGW__ONE____ZERO____SIX____SEVEN____THREE______FOUR____SIX______ONE__ or gp_EGW__ONE____FOUR____EIGHT____ONE____SIX______FOUR____SIX______ONE__ or gp_EGW__ONE____TWO____FOUR____SEVEN____ONE______FOUR____SIX______ONE__ or gp_EGW__ONE____ZERO____SIX____SEVEN____EIGHT______FOUR____SIX______ONE__ or gp_EGW__ONE____ZERO____FIVE____FOUR____ZERO______FOUR____SIX______ONE__ or gp_EGW__ONE____FOUR____ONE____FOUR____FIVE______FOUR____SIX______ONE__ or gp_EGV__NINE____FIVE____ONE____SEVEN____TWO______FOUR____SIX______ONE__ or gp_EGW__ONE____ZERO____FIVE____FOUR____FIVE______FOUR____SIX______ONE__ or gp_EGW__ZERO____SIX____FOUR____TWO____TWO______FOUR____SIX______ONE__ or gp_EGV__NINE____NINE____ONE____TWO____THREE______FOUR____SIX______ONE__ or gp_EGV__NINE____FOUR____FIVE____FIVE____FOUR______FOUR____SIX______ONE__ or gp_EGW__ZERO____SIX____FOUR____TWO____ZERO______FOUR____SIX______ONE__ or gp_EGW__ONE____TWO____ONE____TWO____ONE______FOUR____SIX______ONE__ or gp_EGW__ZERO____SIX____FOUR____TWO____THREE______FOUR____SIX______ONE__ or gp_EGV__NINE____SEVEN____FIVE____TWO____SIX______FOUR____SIX______ONE__ or gp_EGW__ONE____ZERO____SIX____SEVEN____SEVEN______FOUR____SIX______ONE__ or gp_EGW__ONE____ZERO____SIX____SEVEN____SIX______FOUR____SIX______ONE__ or gp_EGW__ONE____FOUR____EIGHT____ONE____FIVE______FOUR____SIX______ONE__ or gp_EGV__NINE____THREE____FIVE____ONE____FIVE______FOUR____SIX______ONE__ or gp_EGW__ONE____ZERO____FIVE____FOUR____ONE______FOUR____SIX______ONE__ or gp_EGV__NINE____FIVE____EIGHT____NINE____FOUR______FOUR____SIX______ONE__ or gp_EGW__ONE____FOUR____ONE____SEVEN____NINE______FOUR____SIX______ONE__ or gp_EGV__NINE____FIVE____ONE____SEVEN____FOUR______FOUR____SIX______ONE__ or gp_EGW__ONE____TWO____ONE____EIGHT____SIX______FOUR____SIX______ONE__

2. glucuronosyltransferase (MNXR123682)
   UDP-α-D-glucuronate + trans-3'-hydroxycotinine => trans-3-hydroxycotinine-glucuronide + UDP + H+  (cytosol)
   Genes: gp_EGV__NINE____SEVEN____SEVEN____FIVE____SIX______FOUR____SIX______ONE__ or gp_EGV__NINE____SEVEN____FIVE____THREE____EIGHT______FOUR____SIX______ONE__ or gp_EGW__ZERO____SEVEN____FOUR____ONE____THREE______FOUR____SIX______ONE__ or gp_EGW__ZERO____SIX____FIVE____FOUR____ZERO______FOUR____SIX______ONE__ or gp_EGW__ONE____THREE____SIX____ZERO____TWO______FOUR____SIX______ONE__ or gp_EGV__NINE____ONE____FOUR____EIGHT____TWO______FOUR____SIX______ONE__ or gp_EGW__ZERO____FIVE____THREE____ONE____EIGHT______FOUR____SIX______ONE__ or gp_EGW__ONE____TWO____ZERO____ONE____TWO______FOUR____SIX______ONE__ or gp_EGW__ZERO____ZERO____ONE____NINE____ONE______FOUR____SIX______ONE__ or gp_EGW__ZERO____SEVEN____EIGHT____ZERO____EIGHT______FOUR____SIX______ONE__ or gp_EGW__ONE____TWO____ZERO____ONE____ZERO______FOUR____SIX______ONE__ or gp_EGV__NINE____NINE____FOUR____TWO____ONE______FOUR____SIX______ONE__ or gp_EGV__NINE____TWO____SEVEN____FIVE____SEVEN______FOUR____SIX______ONE__ or gp_EGW__ZERO____FIVE____FOUR____FIVE____THREE______FOUR____SIX______ONE__ or gp_EGW__ONE____TWO____ZERO____ONE____ONE______FOUR____SIX______ONE__ or gp_EGV__NINE____NINE____THREE____FOUR____ZERO______FOUR____SIX______ONE__ or gp_EGW__ZERO____NINE____EIGHT____THREE____NINE______FOUR____SIX______ONE__ or gp_EGW__ZERO____FIVE____FOUR____FIVE____ONE______FOUR____SIX______ONE__ or gp_EGW__ZERO____THREE____NINE____TWO____ZERO______FOUR____SIX______ONE__ or gp_EGV__NINE____NINE____FOUR____TWO____TWO______FOUR____SIX______ONE__ or gp_EGV__NINE____FOUR____ONE____FIVE____THREE______FOUR____SIX______ONE__ or gp_EGV__NINE____ONE____SEVEN____SEVEN____NINE______FOUR____SIX______ONE__ or gp_EGW__ONE____THREE____ONE____ONE____EIGHT______FOUR____SIX______ONE__ or gp_EGW__ZERO____FIVE____FOUR____FIVE____TWO______FOUR____SIX______ONE__ or gp_EGW__ZERO____SIX____FIVE____FIVE____EIGHT______FOUR____SIX______ONE__

3. 5'-hydroxycotinine synthetase (MNXR123683)
   cotinine + a reduced [NADPH-hemoprotein reductase] + oxygen => 5'-hydroxycotinine + an oxidized [NADPH-hemoprotein reductase] + H2O  (cytosol)
   Genes: gp_EGW__ONE____ZERO____SIX____SEVEN____FOUR______FOUR____SIX______ONE__ or gp_EGW__ONE____FIVE____TWO____SEVEN____FIVE______FOUR____SIX______ONE__ or gp_EGV__NINE____NINE____ONE____TWO____TWO______FOUR____SIX______ONE__ or gp_EGW__ZERO____FOUR____EIGHT____ONE____FIVE______FOUR____SIX______ONE__ or gp_EGV__NINE____SEVEN____THREE____THREE____SEVEN______FOUR____SIX______ONE__ or gp_EGV__NINE____FIVE____FOUR____NINE____TWO______FOUR____SIX______ONE__ or gp_EGW__ONE____TWO____FOUR____SEVEN____TWO______FOUR____SIX______ONE__ or gp_EGV__NINE____FOUR____FIVE____FIVE____SIX______FOUR____SIX______ONE__ or gp_EGW__ONE____THREE____ONE____NINE____FOUR______FOUR____SIX______ONE__ or gp_EGW__ZERO____THREE____EIGHT____NINE____FOUR______FOUR____SIX______ONE__ or gp_EGW__ZERO____SIX____FOUR____TWO____SIX______FOUR____SIX______ONE__ or gp_EGV__NINE____FIVE____FOUR____NINE____SIX______FOUR____SIX______ONE__ or gp_EGW__ONE____ZERO____FIVE____FOUR____TWO______FOUR____SIX______ONE__ or gp_EGV__NINE____FOUR____FIVE____FIVE____NINE______FOUR____SIX______ONE__ or gp_EGW__ZERO____SIX____FOUR____TWO____FOUR______FOUR____SIX______ONE__ or gp_EGV__NINE____FIVE____FIVE____ZERO____ONE______FOUR____SIX______ONE__ or gp_EGW__ONE____TWO____EIGHT____ONE____SEVEN______FOUR____SIX______ONE__ or gp_EGV__NINE____FOUR____FIVE____FIVE____EIGHT______FOUR____SIX______ONE__ or gp_EGW__ONE____TWO____ONE____TWO____TWO______FOUR____SIX______ONE__ or gp_EGV__NINE____SIX____TWO____NINE____SIX______FOUR____SIX______ONE__ or gp_EGV__NINE____FIVE____FOUR____NINE____ONE______FOUR____SIX______ONE__ or gp_EGV__NINE____FOUR____FIVE____FIVE____FIVE______FOUR____SIX______ONE__ or gp_EGV__NINE____THREE____THREE____EIGHT____FOUR______FOUR____SIX______ONE__ or gp_EGW__ZERO____FOUR____ONE____SEVEN____EIGHT______FOUR____SIX______ONE__ or gp_EGV__NINE____FIVE____ONE____SEVEN____THREE______FOUR____SIX______ONE__ or gp_EGV__NINE____FOUR____FIVE____FIVE____SEVEN______FOUR____SIX______ONE__ or gp_EGW__ONE____TWO____ONE____TWO____ZERO______FOUR____SIX______ONE__ or gp_EGV__NINE____THREE____THREE____EIGHT____SIX______FOUR____SIX______ONE__ or gp_EGW__ZERO____FOUR____EIGHT____ONE____FOUR______FOUR____SIX______ONE__ or gp_EGW__ONE____THREE____ONE____NINE____FIVE______FOUR____SIX______ONE__ or gp_EGW__ONE____ZERO____SIX____SEVEN____FIVE______FOUR____SIX______ONE__ or gp_EGV__NINE____FIVE____EIGHT____NINE____FIVE______FOUR____SIX______ONE__ or gp_EGW__ONE____TWO____EIGHT____ONE____EIGHT______FOUR____SIX______ONE__ or gp_EGV__NINE____FIVE____EIGHT____NINE____THREE______FOUR____SIX______ONE__ or gp_EGV__NINE____FIVE____FOUR____NINE____FOUR______FOUR____SIX______ONE__ or gp_EGW__ZERO____SIX____FOUR____TWO____FIVE______FOUR____SIX______ONE__ or gp_EGW__ZERO____TWO____ZERO____NINE____EIGHT______FOUR____SIX______ONE__ or gp_EGV__NINE____FIVE____FOUR____NINE____THREE______FOUR____SIX______ONE__ or gp_EGW__ZERO____TWO____ZERO____NINE____SEVEN______FOUR____SIX______ONE__ or gp_EGV__NINE____SEVEN____THREE____THREE____FIVE______FOUR____SIX______ONE__ or gp_EGW__ONE____FOUR____ONE____FOUR____FOUR______FOUR____SIX______ONE__ or gp_EGV__NINE____FOUR____TWO____TWO____SIX______FOUR____SIX______ONE__ or gp_EGW__ONE____ZERO____SIX____SEVEN____THREE______FOUR____SIX______ONE__ or gp_EGW__ONE____TWO____FOUR____SEVEN____ONE______FOUR____SIX______ONE__ or gp_EGW__ONE____ZERO____SIX____SEVEN____EIGHT______FOUR____SIX______ONE__ or gp_EGW__ONE____FOUR____EIGHT____ONE____SIX______FOUR____SIX______ONE__ or gp_EGW__ONE____ZERO____FIVE____FOUR____ZERO______FOUR____SIX______ONE__ or gp_EGW__ONE____FOUR____ONE____FOUR____FIVE______FOUR____SIX______ONE__ or gp_EGV__NINE____FIVE____ONE____SEVEN____TWO______FOUR____SIX______ONE__ or gp_EGV__NINE____FOUR____FIVE____FIVE____FOUR______FOUR____SIX______ONE__ or gp_EGW__ONE____ZERO____FIVE____FOUR____FIVE______FOUR____SIX______ONE__ or gp_EGV__NINE____NINE____ONE____TWO____THREE______FOUR____SIX______ONE__ or gp_EGW__ZERO____SIX____FOUR____TWO____TWO______FOUR____SIX______ONE__ or gp_EGW__ZERO____SIX____FOUR____TWO____ZERO______FOUR____SIX______ONE__ or gp_EGW__ZERO____SIX____FOUR____TWO____THREE______FOUR____SIX______ONE__ or gp_EGW__ONE____TWO____ONE____TWO____ONE______FOUR____SIX______ONE__ or gp_EGV__NINE____SEVEN____FIVE____TWO____SIX______FOUR____SIX______ONE__ or gp_EGW__ONE____ZERO____SIX____SEVEN____SEVEN______FOUR____SIX______ONE__ or gp_EGW__ONE____ZERO____SIX____SEVEN____SIX______FOUR____SIX______ONE__ or gp_EGW__ONE____FOUR____EIGHT____ONE____FIVE______FOUR____SIX______ONE__ or gp_EGV__NINE____THREE____FIVE____ONE____FIVE______FOUR____SIX______ONE__ or gp_EGV__NINE____FIVE____ONE____SEVEN____FIVE______FOUR____SIX______ONE__ or gp_EGV__NINE____FIVE____EIGHT____NINE____FOUR______FOUR____SIX______ONE__ or gp_EGW__ONE____FOUR____ONE____SEVEN____NINE______FOUR____SIX______ONE__ or gp_EGV__NINE____FIVE____ONE____SEVEN____FOUR______FOUR____SIX______ONE__ or gp_EGW__ONE____TWO____ONE____EIGHT____SIX______FOUR____SIX______ONE__ or gp_EGW__ONE____ZERO____FIVE____FOUR____ONE______FOUR____SIX______ONE__

4. cotinine glucuronosyltransferase (MNXR123688)
   UDP-α-D-glucuronate + cotinine => cotinine-glucuronide + UDP  (cytosol)
   Genes: gp_EGV__NINE____SEVEN____SEVEN____FIVE____SIX______FOUR____SIX______ONE__ or gp_EGV__NINE____SEVEN____FIVE____THREE____EIGHT______FOUR____SIX______ONE__ or gp_EGW__ZERO____SEVEN____FOUR____ONE____THREE______FOUR____SIX______ONE__ or gp_EGW__ZERO____SIX____FIVE____FOUR____ZERO______FOUR____SIX______ONE__ or gp_EGW__ONE____THREE____SIX____ZERO____TWO______FOUR____SIX______ONE__ or gp_EGV__NINE____ONE____FOUR____EIGHT____TWO______FOUR____SIX______ONE__ or gp_EGW__ZERO____FIVE____THREE____ONE____EIGHT______FOUR____SIX______ONE__ or gp_EGW__ONE____TWO____ZERO____ONE____TWO______FOUR____SIX______ONE__ or gp_EGW__ZERO____ZERO____ONE____NINE____ONE______FOUR____SIX______ONE__ or gp_EGW__ZERO____SEVEN____EIGHT____ZERO____EIGHT______FOUR____SIX______ONE__ or gp_EGW__ONE____TWO____ZERO____ONE____ZERO______FOUR____SIX______ONE__ or gp_EGV__NINE____NINE____FOUR____TWO____ONE______FOUR____SIX______ONE__ or gp_EGV__NINE____TWO____SEVEN____FIVE____SEVEN______FOUR____SIX______ONE__ or gp_EGW__ZERO____FIVE____FOUR____FIVE____THREE______FOUR____SIX______ONE__ or gp_EGW__ONE____TWO____ZERO____ONE____ONE______FOUR____SIX______ONE__ or gp_EGV__NINE____NINE____THREE____FOUR____ZERO______FOUR____SIX______ONE__ or gp_EGW__ZERO____THREE____NINE____TWO____ZERO______FOUR____SIX______ONE__ or gp_EGW__ZERO____NINE____EIGHT____THREE____NINE______FOUR____SIX______ONE__ or gp_EGW__ZERO____FIVE____FOUR____FIVE____ONE______FOUR____SIX______ONE__ or gp_EGV__NINE____NINE____FOUR____TWO____TWO______FOUR____SIX______ONE__ or gp_EGV__NINE____FOUR____ONE____FIVE____THREE______FOUR____SIX______ONE__ or gp_EGV__NINE____ONE____SEVEN____SEVEN____NINE______FOUR____SIX______ONE__ or gp_EGW__ONE____THREE____ONE____ONE____EIGHT______FOUR____SIX______ONE__ or gp_EGW__ZERO____FIVE____FOUR____FIVE____TWO______FOUR____SIX______ONE__ or gp_EGW__ZERO____SIX____FIVE____FIVE____EIGHT______FOUR____SIX______ONE__

5. cotinine hydroxylase (MNXR123689)
   cotinine + a reduced [NADPH-hemoprotein reductase] + oxygen => N'-hydroxymethyl-norcotinine + an oxidized [NADPH-hemoprotein reductase] + H2O  (cytosol)
   Genes: gp_EGW__ONE____ZERO____SIX____SEVEN____FOUR______FOUR____SIX______ONE__ or gp_EGW__ONE____FIVE____TWO____SEVEN____FIVE______FOUR____SIX______ONE__ or gp_EGV__NINE____NINE____ONE____TWO____TWO______FOUR____SIX______ONE__ or gp_EGW__ZERO____FOUR____EIGHT____ONE____FIVE______FOUR____SIX______ONE__ or gp_EGV__NINE____SEVEN____THREE____THREE____SEVEN______FOUR____SIX______ONE__ or gp_EGV__NINE____FIVE____FOUR____NINE____TWO______FOUR____SIX______ONE__ or gp_EGW__ONE____TWO____FOUR____SEVEN____TWO______FOUR____SIX______ONE__ or gp_EGV__NINE____FOUR____FIVE____FIVE____SIX______FOUR____SIX______ONE__ or gp_EGW__ONE____THREE____ONE____NINE____FOUR______FOUR____SIX______ONE__ or gp_EGW__ZERO____THREE____EIGHT____NINE____FOUR______FOUR____SIX______ONE__ or gp_EGW__ZERO____SIX____FOUR____TWO____SIX______FOUR____SIX______ONE__ or gp_EGW__ONE____ZERO____FIVE____FOUR____TWO______FOUR____SIX______ONE__ or gp_EGV__NINE____FIVE____FOUR____NINE____SIX______FOUR____SIX______ONE__ or gp_EGV__NINE____FOUR____FIVE____FIVE____NINE______FOUR____SIX______ONE__ or gp_EGW__ZERO____SIX____FOUR____TWO____FOUR______FOUR____SIX______ONE__ or gp_EGV__NINE____FIVE____FIVE____ZERO____ONE______FOUR____SIX______ONE__ or gp_EGW__ONE____TWO____EIGHT____ONE____SEVEN______FOUR____SIX______ONE__ or gp_EGV__NINE____FIVE____FOUR____NINE____ONE______FOUR____SIX______ONE__ or gp_EGV__NINE____FOUR____FIVE____FIVE____EIGHT______FOUR____SIX______ONE__ or gp_EGV__NINE____SIX____TWO____NINE____SIX______FOUR____SIX______ONE__ or gp_EGW__ONE____TWO____ONE____TWO____TWO______FOUR____SIX______ONE__ or gp_EGV__NINE____FOUR____FIVE____FIVE____FIVE______FOUR____SIX______ONE__ or gp_EGV__NINE____THREE____THREE____EIGHT____FOUR______FOUR____SIX______ONE__ or gp_EGW__ZERO____FOUR____ONE____SEVEN____EIGHT______FOUR____SIX______ONE__ or gp_EGV__NINE____FIVE____ONE____SEVEN____FIVE______FOUR____SIX______ONE__ or gp_EGV__NINE____FOUR____FIVE____FIVE____SEVEN______FOUR____SIX______ONE__ or gp_EGW__ONE____TWO____ONE____TWO____ZERO______FOUR____SIX______ONE__ or gp_EGV__NINE____FIVE____ONE____SEVEN____THREE______FOUR____SIX______ONE__ or gp_EGV__NINE____THREE____THREE____EIGHT____SIX______FOUR____SIX______ONE__ or gp_EGW__ZERO____FOUR____EIGHT____ONE____FOUR______FOUR____SIX______ONE__ or gp_EGW__ONE____THREE____ONE____NINE____FIVE______FOUR____SIX______ONE__ or gp_EGW__ONE____ZERO____SIX____SEVEN____FIVE______FOUR____SIX______ONE__ or gp_EGV__NINE____FIVE____EIGHT____NINE____FIVE______FOUR____SIX______ONE__ or gp_EGW__ONE____TWO____EIGHT____ONE____EIGHT______FOUR____SIX______ONE__ or gp_EGV__NINE____FIVE____EIGHT____NINE____THREE______FOUR____SIX______ONE__ or gp_EGV__NINE____FIVE____FOUR____NINE____FOUR______FOUR____SIX______ONE__ or gp_EGW__ZERO____SIX____FOUR____TWO____FIVE______FOUR____SIX______ONE__ or gp_EGV__NINE____FIVE____FOUR____NINE____THREE______FOUR____SIX______ONE__ or gp_EGW__ZERO____TWO____ZERO____NINE____EIGHT______FOUR____SIX______ONE__ or gp_EGW__ZERO____TWO____ZERO____NINE____SEVEN______FOUR____SIX______ONE__ or gp_EGV__NINE____SEVEN____THREE____THREE____FIVE______FOUR____SIX______ONE__ or gp_EGW__ONE____FOUR____ONE____FOUR____FOUR______FOUR____SIX______ONE__ or gp_EGV__NINE____FOUR____TWO____TWO____SIX______FOUR____SIX______ONE__ or gp_EGW__ONE____ZERO____SIX____SEVEN____THREE______FOUR____SIX______ONE__ or gp_EGW__ONE____FOUR____EIGHT____ONE____SIX______FOUR____SIX______ONE__ or gp_EGW__ONE____ZERO____SIX____SEVEN____EIGHT______FOUR____SIX______ONE__ or gp_EGW__ONE____TWO____FOUR____SEVEN____ONE______FOUR____SIX______ONE__ or gp_EGW__ONE____ZERO____FIVE____FOUR____ZERO______FOUR____SIX______ONE__ or gp_EGW__ONE____FOUR____ONE____FOUR____FIVE______FOUR____SIX______ONE__ or gp_EGW__ONE____ZERO____FIVE____FOUR____FIVE______FOUR____SIX______ONE__ or gp_EGV__NINE____FIVE____ONE____SEVEN____TWO______FOUR____SIX______ONE__ or gp_EGW__ZERO____SIX____FOUR____TWO____TWO______FOUR____SIX______ONE__ or gp_EGV__NINE____NINE____ONE____TWO____THREE______FOUR____SIX______ONE__ or gp_EGV__NINE____FOUR____FIVE____FIVE____FOUR______FOUR____SIX______ONE__ or gp_EGW__ZERO____SIX____FOUR____TWO____ZERO______FOUR____SIX______ONE__ or gp_EGW__ZERO____SIX____FOUR____TWO____THREE______FOUR____SIX______ONE__ or gp_EGW__ONE____ZERO____SIX____SEVEN____SIX______FOUR____SIX______ONE__ or gp_EGW__ONE____TWO____ONE____TWO____ONE______FOUR____SIX______ONE__ or gp_EGV__NINE____SEVEN____FIVE____TWO____SIX______FOUR____SIX______ONE__ or gp_EGW__ONE____ZERO____SIX____SEVEN____SEVEN______FOUR____SIX______ONE__ or gp_EGW__ONE____FOUR____EIGHT____ONE____FIVE______FOUR____SIX______ONE__ or gp_EGV__NINE____THREE____FIVE____ONE____FIVE______FOUR____SIX______ONE__ or gp_EGW__ONE____ZERO____FIVE____FOUR____ONE______FOUR____SIX______ONE__ or gp_EGV__NINE____FIVE____EIGHT____NINE____FOUR______FOUR____SIX______ONE__ or gp_EGW__ONE____FOUR____ONE____SEVEN____NINE______FOUR____SIX______ONE__ or gp_EGV__NINE____FIVE____ONE____SEVEN____FOUR______FOUR____SIX______ONE__ or gp_EGW__ONE____TWO____ONE____EIGHT____SIX______FOUR____SIX______ONE__

Genes: gp_EGV__NINE____NINE____ONE____TWO____TWO______FOUR____SIX______ONE__, gp_EGW__ONE____FIVE____TWO____SEVEN____FIVE______FOUR____SIX______ONE__, gp_EGW__ONE____ZERO____SIX____SEVEN____FOUR______FOUR____SIX______ONE__, gp_EGW__ZERO____FOUR____EIGHT____ONE____FIVE______FOUR____SIX______ONE__, gp_EGV__NINE____SEVEN____THREE____THREE____SEVEN______FOUR____SIX______ONE__, gp_EGV__NINE____FIVE____FOUR____NINE____TWO______FOUR____SIX______ONE__, gp_EGV__NINE____FOUR____FIVE____FIVE____SIX______FOUR____SIX______ONE__, gp_EGW__ONE____TWO____FOUR____SEVEN____TWO______FOUR____SIX______ONE__, gp_EGW__ONE____THREE____ONE____NINE____FOUR______FOUR____SIX______ONE__, gp_EGV__NINE____FIVE____FOUR____NINE____SIX______FOUR____SIX______ONE__, gp_EGW__ONE____ZERO____FIVE____FOUR____TWO______FOUR____SIX______ONE__, gp_EGW__ZERO____SIX____FOUR____TWO____SIX______FOUR____SIX______ONE__, gp_EGW__ZERO____THREE____EIGHT____NINE____FOUR______FOUR____SIX______ONE__, gp_EGV__NINE____FOUR____FIVE____FIVE____NINE______FOUR____SIX______ONE__, gp_EGW__ZERO____SIX____FOUR____TWO____FOUR______FOUR____SIX______ONE__, gp_EGV__NINE____FIVE____FIVE____ZERO____ONE______FOUR____SIX______ONE__, gp_EGW__ONE____TWO____EIGHT____ONE____SEVEN______FOUR____SIX______ONE__, gp_EGV__NINE____FIVE____FOUR____NINE____ONE______FOUR____SIX______ONE__, gp_EGV__NINE____SIX____TWO____NINE____SIX______FOUR____SIX______ONE__, gp_EGW__ONE____TWO____ONE____TWO____TWO______FOUR____SIX______ONE__, gp_EGV__NINE____FOUR____FIVE____FIVE____EIGHT______FOUR____SIX______ONE__, gp_EGV__NINE____FOUR____FIVE____FIVE____FIVE______FOUR____SIX______ONE__, gp_EGV__NINE____THREE____THREE____EIGHT____FOUR______FOUR____SIX______ONE__, gp_EGW__ZERO____FOUR____ONE____SEVEN____EIGHT______FOUR____SIX______ONE__, gp_EGV__NINE____FIVE____ONE____SEVEN____THREE______FOUR____SIX______ONE__, gp_EGV__NINE____FOUR____FIVE____FIVE____SEVEN______FOUR____SIX______ONE__, gp_EGW__ONE____TWO____ONE____TWO____ZERO______FOUR____SIX______ONE__, gp_EGV__NINE____FIVE____ONE____SEVEN____FIVE______FOUR____SIX______ONE__, gp_EGV__NINE____THREE____THREE____EIGHT____SIX______FOUR____SIX______ONE__, gp_EGW__ZERO____FOUR____EIGHT____ONE____FOUR______FOUR____SIX______ONE__, gp_EGW__ONE____THREE____ONE____NINE____FIVE______FOUR____SIX______ONE__, gp_EGW__ONE____ZERO____SIX____SEVEN____FIVE______FOUR____SIX______ONE__, gp_EGV__NINE____FIVE____EIGHT____NINE____FIVE______FOUR____SIX______ONE__, gp_EGV__NINE____FIVE____EIGHT____NINE____THREE______FOUR____SIX______ONE__, gp_EGV__NINE____FIVE____FOUR____NINE____FOUR______FOUR____SIX______ONE__, gp_EGW__ONE____TWO____EIGHT____ONE____EIGHT______FOUR____SIX______ONE__, gp_EGW__ZERO____SIX____FOUR____TWO____FIVE______FOUR____SIX______ONE__, gp_EGV__NINE____FIVE____FOUR____NINE____THREE______FOUR____SIX______ONE__, gp_EGW__ZERO____TWO____ZERO____NINE____EIGHT______FOUR____SIX______ONE__, gp_EGW__ZERO____TWO____ZERO____NINE____SEVEN______FOUR____SIX______ONE__, gp_EGW__ONE____FOUR____ONE____FOUR____FOUR______FOUR____SIX______ONE__, gp_EGV__NINE____SEVEN____THREE____THREE____FIVE______FOUR____SIX______ONE__, gp_EGV__NINE____FOUR____TWO____TWO____SIX______FOUR____SIX______ONE__, gp_EGW__ONE____ZERO____SIX____SEVEN____THREE______FOUR____SIX______ONE__, gp_EGW__ONE____FOUR____EIGHT____ONE____SIX______FOUR____SIX______ONE__, gp_EGW__ONE____TWO____FOUR____SEVEN____ONE______FOUR____SIX______ONE__, gp_EGW__ONE____ZERO____SIX____SEVEN____EIGHT______FOUR____SIX______ONE__, gp_EGW__ONE____ZERO____FIVE____FOUR____ZERO______FOUR____SIX______ONE__, gp_EGW__ONE____FOUR____ONE____FOUR____FIVE______FOUR____SIX______ONE__, gp_EGV__NINE____FIVE____ONE____SEVEN____TWO______FOUR____SIX______ONE__, gp_EGW__ONE____ZERO____FIVE____FOUR____FIVE______FOUR____SIX______ONE__, gp_EGW__ZERO____SIX____FOUR____TWO____TWO______FOUR____SIX______ONE__, gp_EGV__NINE____NINE____ONE____TWO____THREE______FOUR____SIX______ONE__, gp_EGV__NINE____FOUR____FIVE____FIVE____FOUR______FOUR____SIX______ONE__, gp_EGW__ZERO____SIX____FOUR____TWO____ZERO______FOUR____SIX______ONE__, gp_EGW__ONE____TWO____ONE____TWO____ONE______FOUR____SIX______ONE__, gp_EGW__ZERO____SIX____FOUR____TWO____THREE______FOUR____SIX______ONE__, gp_EGV__NINE____SEVEN____FIVE____TWO____SIX______FOUR____SIX______ONE__, gp_EGW__ONE____ZERO____SIX____SEVEN____SEVEN______FOUR____SIX______ONE__, gp_EGW__ONE____ZERO____SIX____SEVEN____SIX______FOUR____SIX______ONE__, gp_EGW__ONE____FOUR____EIGHT____ONE____FIVE______FOUR____SIX______ONE__, gp_EGV__NINE____THREE____FIVE____ONE____FIVE______FOUR____SIX______ONE__, gp_EGW__ONE____ZERO____FIVE____FOUR____ONE______FOUR____SIX______ONE__, gp_EGV__NINE____FIVE____EIGHT____NINE____FOUR______FOUR____SIX______ONE__, gp_EGW__ONE____FOUR____ONE____SEVEN____NINE______FOUR____SIX______ONE__, gp_EGV__NINE____FIVE____ONE____SEVEN____FOUR______FOUR____SIX______ONE__, gp_EGW__ONE____TWO____ONE____EIGHT____SIX______FOUR____SIX______ONE__, gp_EGV__NINE____SEVEN____SEVEN____FIVE____SIX______FOUR____SIX______ONE__, gp_EGV__NINE____SEVEN____FIVE____THREE____EIGHT______FOUR____SIX______ONE__, gp_EGW__ZERO____SEVEN____FOUR____ONE____THREE______FOUR____SIX______ONE__, gp_EGW__ZERO____SIX____FIVE____FOUR____ZERO______FOUR____SIX______ONE__, gp_EGW__ONE____THREE____SIX____ZERO____TWO______FOUR____SIX______ONE__, gp_EGV__NINE____ONE____FOUR____EIGHT____TWO______FOUR____SIX______ONE__, gp_EGW__ZERO____FIVE____THREE____ONE____EIGHT______FOUR____SIX______ONE__, gp_EGW__ONE____TWO____ZERO____ONE____TWO______FOUR____SIX______ONE__, gp_EGW__ZERO____ZERO____ONE____NINE____ONE______FOUR____SIX______ONE__, gp_EGW__ZERO____SEVEN____EIGHT____ZERO____EIGHT______FOUR____SIX______ONE__, gp_EGW__ONE____TWO____ZERO____ONE____ZERO______FOUR____SIX______ONE__, gp_EGV__NINE____NINE____FOUR____TWO____ONE______FOUR____SIX______ONE__, gp_EGV__NINE____TWO____SEVEN____FIVE____SEVEN______FOUR____SIX______ONE__, gp_EGW__ZERO____FIVE____FOUR____FIVE____THREE______FOUR____SIX______ONE__, gp_EGW__ONE____TWO____ZERO____ONE____ONE______FOUR____SIX______ONE__, gp_EGV__NINE____NINE____THREE____FOUR____ZERO______FOUR____SIX______ONE__, gp_EGW__ZERO____NINE____EIGHT____THREE____NINE______FOUR____SIX______ONE__, gp_EGW__ZERO____FIVE____FOUR____FIVE____ONE______FOUR____SIX______ONE__, gp_EGW__ZERO____THREE____NINE____TWO____ZERO______FOUR____SIX______ONE__, gp_EGV__NINE____NINE____FOUR____TWO____TWO______FOUR____SIX______ONE__, gp_EGV__NINE____FOUR____ONE____FIVE____THREE______FOUR____SIX______ONE__, gp_EGV__NINE____ONE____SEVEN____SEVEN____NINE______FOUR____SIX______ONE__, gp_EGW__ONE____THREE____ONE____ONE____EIGHT______FOUR____SIX______ONE__, gp_EGW__ZERO____FIVE____FOUR____FIVE____TWO______FOUR____SIX______ONE__, gp_EGW__ZERO____SIX____FIVE____FIVE____EIGHT______FOUR____SIX______ONE__